One subsystem of AGORA2 Escherichia coli 5 0959, a genome-scale metabolic model of Escherichia coli 5 0959, version 2.01: 19 reactions and 12 genes.

1. 8-amino-7-oxononanoate synthase, EC 2.3.1.47
   L-alanine + H+ + Pimeloyl-CoA <-> 8-Amino-7-oxononanoate + CO2 + CoA  (cytosol)

2. adenosylmethionine-8-amino-7-oxononanoate transaminase, EC 2.6.1.62
   8-Amino-7-oxononanoate + S-Adenosyl-L-methionine <-> S-Adenosyl-4-methylthio-2-oxobutanoate + 7,8-Diaminononanoate  (cytosol)
   Genes: 869684.5.2793.peg

3. dethiobiotin synthase, EC 6.3.3.3
   ATP + CO2 + 7,8-Diaminononanoate -> ADP + Dethiobiotin + 3 H+ + phosphate  (cytosol)
   Genes: 869684.5.2797.peg or 869684.5.4731.peg

4. Biotin synthase, EC 2.8.1.6
   S-Adenosyl-L-methionine + Dethiobiotin + Sulfur -> Biotin + 5-Deoxyadenosine + H+ + L-methionine  (cytosol)
   Genes: 869684.5.2794.peg

5. Biotin-amide amidohydrolase
   Biotin amide + H2O <-> Biotin + Ammonium  (cytosol)
   Genes: WP_001370239.1 or EC50959_RS22950

6. Biotin sulfoxide reductase, EC 1.-.-.-
   d-biotin d-sulfoxide + H+ + NADH -> Biotin + H2O + NAD+  (cytosol)
   Genes: EC50959_RS20910

7. Biotin sulfoxide reductase, EC 1.-.-.-
   d-biotin d-sulfoxide + H+ + NADPH -> Biotin + H2O + NADP+  (cytosol)
   Genes: EC50959_RS20910

8. biotin-carboxyl-carrier-protein:carbon-dioxide ligase (ADP-forming)
   Holocarboxylase (biotin covalent bound to Lys residue of apoC) + ATP + Bicarbonate -> ADP + Carboxybiotin-carboxyl-carrier protein + H+ + phosphate  (cytosol)
   Genes: (EC50959_RS19530 and EC50959_RS19535 and EC50959_RS23035 and unknown gene) or WP_000815538.1

9. Biotinidase (Biotin), EC 3.5.1.12
   Biocytin + H2O -> Biotin + L-lysine  (cytosol)
   Genes: EC50959_RS22950 or WP_001370239.1

10. Malonyl-CoA methyltransferase BioC, EC 2.1.1.197
   S-Adenosyl-L-methionine + Malonyl-CoA -> S-Adenosyl-L-homocysteine + Malonyl-CoA methyl ester  (cytosol)

11. Malonyl-CoA condensation catalyzed by FabH
   H+ + Malonyl-[acyl-carrier protein] + Malonyl-CoA methyl ester -> 3-ketoglutaryl-ACP methyl ester + CO2 + CoA  (cytosol)

12. 3-ketoacyl-ACP-reductase (FabG)
   3-ketoglutaryl-ACP methyl ester + H+ + NADPH -> 3-hydroxyglutaryl-ACP methyl ester + NADP+  (cytosol)

13. 3-hydroxyacyl-ACP-dehydratase (FabZ)
   3-hydroxyglutaryl-ACP methyl ester -> Enoylglutaryl-ACP methyl ester + H2O  (cytosol)

14. Enoyl-ACP-reductase (FabI)
   Enoylglutaryl-ACP methyl ester + H+ + NADPH -> Glutaryl-ACP methyl ester + NADP+  (cytosol)

15. Glutaryl-ACP condensation catalyzed by FabB or FabF
   Glutaryl-ACP methyl ester + H+ + Malonyl-[acyl-carrier protein] -> 3-ketopimeloyl-ACP methyl ester + acyl carrier protein + CO2  (cytosol)

16. 3-ketoacyl-ACP-reductase (FabG)
   3-ketopimeloyl-ACP methyl ester + H+ + NADPH -> 3-hydroxypimeloyl-ACP methyl ester + NADP+  (cytosol)

17. 3-hydroxyacyl-ACP-dehydratase (FabZ)
   3-hydroxypimeloyl-ACP methyl ester -> Enoylpimeloyl-ACP methyl ester + H2O  (cytosol)

18. Enoyl-ACP-reductase (FabI)
   Enoylpimeloyl-ACP methyl ester + H+ + NADPH -> NADP+ + Pimeloyl-ACP methyl ester  (cytosol)

19. Cleavage of ester from pimeloyl-ACP methyl ester (BioH), EC 3.1.1.85
   H2O + Pimeloyl-ACP methyl ester -> H+ + methanol + Pimeloyl-ACP  (cytosol)
   Genes: 869684.5.1086_4.peg

Subsystem: Biotin metabolism